One subsystem of Path2Models BMID000000140370, a genome-scale metabolic model of Starkeya novella (strain ATCC 8093 / DSM 506 / CCM 1077 / IAM 12100 / NBRC 12443 / NCIB 9113): 9 reactions and 11 genes.
The model assigns no subsystems; reactions are grouped by the KEGG pathway of their KEGG reaction, so a group may be only a fragment of its pathway. Arrows are two-way because the pipeline did not curate directions.

reaction | equation | compartment | EC | gene rule | PMID
biphenyl,NADH2:oxygen oxidoreductase (2,3-hydroxylating) | H(+) + NADH(2-) + biphenyl + dioxygen <=> (1S,2R)-3-phenylcyclohexa-3,5-diene-1,2-diol + NAD(+) | intracellular | 1.14.12.18 | Snov_0477 | -
biphenyl,NADH:oxygen oxidoreductase (2,3-hydroxylating) | H(+) + biphenyl + dioxygen + NADPH <=> (1S,2R)-3-phenylcyclohexa-3,5-diene-1,2-diol + NADP(+) | intracellular | 1.14.12.18 | Snov_0477 | -
R05262 | H(+) + dioxygen + NADPH + 4-chlorobiphenyl <=> NADP(+) + (1S,2R)-3-(4-chlorophenyl)cyclohexa-3,5-diene-1,2-diol | intracellular | 1.14.12.18 | Snov_0477 | -
biphenyl,NADH:oxygen oxidoreductase (2,3-hydroxylating) | H(+) + NADH(2-) + dioxygen + 4-chlorobiphenyl <=> (1S,2R)-3-(4-chlorophenyl)cyclohexa-3,5-diene-1,2-diol + NAD(+) | intracellular | 1.14.12.18 | Snov_0477 | -
salicylate,NADH:oxygen oxidoreductase (1-hydroxylating, decarboxylating) | 2 H(+) + NADH(2-) + salicylate + dioxygen <=> CO(2) + catechol + H2O + NAD(+) | intracellular | 1.14.13.1 | Snov_2030 | -
acetaldehyde:NAD+ oxidoreductase (CoA-acetylating) | H(+) + NADH(2-) + acetyl-CoA(4-) <=> CoA + acetaldehyde + NAD(+) | intracellular | 1.2.1.10 | MetaCyc_GCS4_1256_MONOMER or MetaCyc_GCS4_1689_MONOMER or MetaCyc_GCS4_3694_MONOMER or MetaCyc_GCS4_4383_MONOMER or MetaCyc_GCS4_4444_MONOMER | -
4-hydroxy-2-oxopentanoate pyruvate-lyase (acetaldehyde-forming) | pyruvate + acetaldehyde <=> 4-hydroxy-2-oxopentanoate | intracellular | 4.1.3.39 | MetaCyc_GCS4_1751_MONOMER | -
R02601 | H2O + 2-Hydroxy-2,4-pentadienoate <=> 4-hydroxy-2-oxopentanoate | intracellular | 4.2.1.-, 4.2.1.80 | MetaCyc_GCS4_4120_MONOMER | -
R03966 | (3E)-2-oxohex-3-enedioate <=> (3E)-2-oxohex-3-enedioate | intracellular | 5.3.2.-, 5.3.2.6 | Snov_0243 or Snov_2932 | -

Genes: Snov_0243, Snov_2932, Snov_0477, Snov_2030, MetaCyc_GCS4_1751_MONOMER, MetaCyc_GCS4_1256_MONOMER, MetaCyc_GCS4_1689_MONOMER, MetaCyc_GCS4_3694_MONOMER, MetaCyc_GCS4_4383_MONOMER, MetaCyc_GCS4_4444_MONOMER, MetaCyc_GCS4_4120_MONOMER

Subsystem: Dioxin degradation